# Biosynthesis of cofactors - Acinetobacter dispersus (part 1 of 2)
KEGG pathway ads01240
Organism: Acinetobacter dispersus (Prokaryotes > Bacteria > other Gammaproteobacteria > Acinetobacter)
Projected from a reference pathway through KEGG orthologs, so not all of it need apply to this organism.
Only part of this genome's gene assignments is listed here.
Class: Pathway map

## Heme biosynthesis, plants and bacteria, glutamate => heme (module M00121, complete in this genome)
1) L-Glutamate => L-Glutamyl-tRNA(Glu). tRNA(Glu) + L-Glutamate + ATP <=> L-Glutamyl-tRNA(Glu) + Diphosphate + AMP (R05578, EC 6.1.1.17). Catalysed by glutamyl-tRNA synthetase: FPL17_15810.
2) L-Glutamyl-tRNA(Glu) => (S)-4-Amino-5-oxopentanoate. L-Glutamyl-tRNA(Glu) + NADPH + H+ <=> (S)-4-Amino-5-oxopentanoate + tRNA(Glu) + NADP+ (R04109, EC 1.2.1.70). Catalysed by glutamyl-tRNA reductase: FPL17_10030.
3) (S)-4-Amino-5-oxopentanoate => 5-Aminolevulinate. 5-Aminolevulinate <=> (S)-4-Amino-5-oxopentanoate (R02272, EC 5.4.3.8). Catalysed by glutamate-1-semialdehyde 2,1-aminomutase: hemL (FPL17_00700).
4) 5-Aminolevulinate => Porphobilinogen. 2 5-Aminolevulinate <=> Porphobilinogen + 2 H2O (R00036, EC 4.2.1.24). Catalysed by porphobilinogen synthase: hemB (FPL17_09700).
5) Porphobilinogen => Hydroxymethylbilane. 4 Porphobilinogen + H2O <=> Hydroxymethylbilane + 4 Ammonia (R00084, EC 2.5.1.61). Catalysed by hydroxymethylbilane synthase: hemC (FPL17_12905).
6) Hydroxymethylbilane => Uroporphyrinogen III. Hydroxymethylbilane <=> Uroporphyrinogen III + H2O (R03165, EC 4.2.1.75). Catalysed by uroporphyrinogen-III synthase: FPL17_12900.
7) Uroporphyrinogen III => Coproporphyrinogen III. Uroporphyrinogen III <=> Coproporphyrinogen III + 4 CO2 (R03197, EC 4.1.1.37). Catalysed by uroporphyrinogen decarboxylase: FPL17_01115.
8) Coproporphyrinogen III => Protoporphyrinogen IX. Coproporphyrinogen III + Oxygen <=> Protoporphyrinogen IX + 2 CO2 + 2 H2O (R03220, EC 1.3.3.3). Catalysed by coproporphyrinogen III oxidase: hemF (FPL17_16300).
9) Protoporphyrinogen IX => Protoporphyrin. Protoporphyrinogen IX + 3 Acceptor <=> Protoporphyrin + 3 Reduced acceptor (R12605, EC 1.3.99.-). Catalysed by protoporphyrinogen IX oxidase: hemJ (FPL17_09945).
10) Protoporphyrin => Heme. Protoporphyrin + Fe2+ <=> Heme + 2 H+ (R00310, EC 4.98.1.1). Catalysed by protoporphyrin/coproporphyrin ferrochelatase: FPL17_12300.

## Pimeloyl-ACP biosynthesis, BioC-BioH pathway, malonyl-ACP => pimeloyl-ACP (module M00572, complete in this genome)
1) Malonyl-[acyl-carrier protein] => Malonyl-[acp] methyl ester. S-Adenosyl-L-methionine + Malonyl-[acyl-carrier protein] <=> S-Adenosyl-L-homocysteine + Malonyl-[acp] methyl ester (R09543, EC 2.1.1.197). Catalysed by malonyl-CoA O-methyltransferase: bioC (FPL17_10255).
2) Malonyl-[acp] methyl ester => 3-Ketoglutaryl-[acp] methyl ester. Malonyl-[acp] methyl ester + Malonyl-[acyl-carrier protein] <=> 3-Ketoglutaryl-[acp] methyl ester + CO2 + Acyl-carrier protein (R10115, EC 2.3.1.41). Catalysed by 3-oxoacyl-[acyl-carrier-protein] synthase I: FPL17_09940.
3) 3-Ketoglutaryl-[acp] methyl ester => 3-Hydroxyglutaryl-[acp] methyl ester. 3-Ketoglutaryl-[acp] methyl ester + NADPH + H+ <=> 3-Hydroxyglutaryl-[acp] methyl ester + NADP+ (R10116, EC 1.1.1.100). Catalysed by 3-oxoacyl-[acyl-carrier protein] reductase: FPL17_05175, FPL17_07325, FPL17_09130, fabG (FPL17_10130), FPL17_15385.
4) 3-Hydroxyglutaryl-[acp] methyl ester => Enoylglutaryl-[acp] methyl ester. 3-Hydroxyglutaryl-[acp] methyl ester <=> Enoylglutaryl-[acp] methyl ester + H2O (R10117, EC 4.2.1.59). Catalysed by 3-hydroxyacyl-[acyl-carrier-protein] dehydratase: fabZ (FPL17_06040).
5) Enoylglutaryl-[acp] methyl ester => Glutaryl-[acp] methyl ester. Enoylglutaryl-[acp] methyl ester + NADPH + H+ <=> Glutaryl-[acp] methyl ester + NADP+ (R10118, EC 1.3.1.10). Catalysed by enoyl-[acyl-carrier protein] reductase I: FPL17_11570.
6) Glutaryl-[acp] methyl ester => 3-Ketopimeloyl-[acp] methyl ester. Glutaryl-[acp] methyl ester + Malonyl-[acyl-carrier protein] <=> 3-Ketopimeloyl-[acp] methyl ester + CO2 + Acyl-carrier protein (R10119, EC 2.3.1.41). Catalysed by 3-oxoacyl-[acyl-carrier-protein] synthase I: FPL17_09940.
7) 3-Ketopimeloyl-[acp] methyl ester => 3-Hydroxypimeloyl-[acp] methyl ester. 3-Ketopimeloyl-[acp] methyl ester + NADPH + H+ <=> 3-Hydroxypimeloyl-[acp] methyl ester + NADP+ (R10120, EC 1.1.1.100). Catalysed by 3-oxoacyl-[acyl-carrier protein] reductase: FPL17_05175, FPL17_07325, FPL17_09130, fabG, FPL17_15385.
8) 3-Hydroxypimeloyl-[acp] methyl ester => Enoylpimeloyl-[acp] methyl ester. 3-Hydroxypimeloyl-[acp] methyl ester <=> Enoylpimeloyl-[acp] methyl ester + H2O (R10121, EC 4.2.1.59). Catalysed by 3-hydroxyacyl-[acyl-carrier-protein] dehydratase: fabZ.
9) Enoylpimeloyl-[acp] methyl ester => Pimeloyl-[acyl-carrier protein] methyl ester. Enoylpimeloyl-[acp] methyl ester + NADPH + H+ <=> Pimeloyl-[acyl-carrier protein] methyl ester + NADP+ (R10122, EC 1.3.1.10). Catalysed by enoyl-[acyl-carrier protein] reductase I: FPL17_11570.
10) Pimeloyl-[acyl-carrier protein] methyl ester => Pimeloyl-[acyl-carrier protein]. Pimeloyl-[acyl-carrier protein] methyl ester + H2O <=> Pimeloyl-[acyl-carrier protein] + Methanol (R09725, EC 3.1.1.85). Catalysed by pimeloyl-[acyl-carrier protein] methyl ester esterase: FPL17_10270.

## Siroheme biosynthesis, glutamyl-tRNA => siroheme (module M00846, complete in this genome)
1) L-Glutamyl-tRNA(Glu) => (S)-4-Amino-5-oxopentanoate. Reaction R04109 (FPL17_10030), as in step 2 of module M00121.
2) (S)-4-Amino-5-oxopentanoate => 5-Aminolevulinate. Reaction R02272 (hemL), as in step 3 of module M00121.
3) 5-Aminolevulinate => Porphobilinogen. Reaction R00036 (hemB), as in step 4 of module M00121.
4) Porphobilinogen => Hydroxymethylbilane. Reaction R00084 (hemC), as in step 5 of module M00121.
5) Hydroxymethylbilane => Uroporphyrinogen III. Reaction R03165 (FPL17_12900), as in step 6 of module M00121.
6) Uroporphyrinogen III => Precorrin 2. 2 S-Adenosyl-L-methionine + Uroporphyrinogen III <=> 2 S-Adenosyl-L-homocysteine + Precorrin 2 (R03194, EC 2.1.1.107). Catalysed by uroporphyrin-III C-methyltransferase / precorrin-2 dehydrogenase / sirohydrochlorin ferrochelatase: cobA (FPL17_18720).
7) Precorrin 2 => Sirohydrochlorin. Precorrin 2 + NAD+ <=> Sirohydrochlorin + NADH + H+ (R03947, EC 1.3.1.76). Catalysed by uroporphyrin-III C-methyltransferase / precorrin-2 dehydrogenase / sirohydrochlorin ferrochelatase: cobA.
8) Sirohydrochlorin => Siroheme. Siroheme + 2 H+ <=> Fe2+ + Sirohydrochlorin (R02864, EC 4.99.1.4). Catalysed by uroporphyrin-III C-methyltransferase / precorrin-2 dehydrogenase / sirohydrochlorin ferrochelatase: cobA.

## Tetrahydrofolate biosynthesis, GTP => THF (module M00126, complete in this genome)
1) GTP => Formamidopyrimidine nucleoside triphosphate. GTP + H2O <=> Formamidopyrimidine nucleoside triphosphate (R00428, EC 3.5.4.16). Catalysed by GTP cyclohydrolase IA: folE (FPL17_01140).
2) Formamidopyrimidine nucleoside triphosphate => 2,5-Diaminopyrimidine nucleoside triphosphate. Formamidopyrimidine nucleoside triphosphate + H2O <=> 2,5-Diaminopyrimidine nucleoside triphosphate + Formate (R05046, EC 3.5.4.16). Catalysed by GTP cyclohydrolase IA: folE.
3) 2,5-Diaminopyrimidine nucleoside triphosphate <=> 2,5-Diamino-6-(5'-triphosphoryl-3',4'-trihydroxy-2'-oxopentyl)-amino-4-oxopyrimidine (R05048, EC 3.5.4.16). Catalysed by GTP cyclohydrolase IA: folE.
4) 2,5-Diamino-6-(5'-triphosphoryl-3',4'-trihydroxy-2'-oxopentyl)-amino-4-oxopyrimidine => 7,8-Dihydroneopterin 3'-triphosphate. 7,8-Dihydroneopterin 3'-triphosphate + H2O <=> 2,5-Diamino-6-(5'-triphosphoryl-3',4'-trihydroxy-2'-oxopentyl)-amino-4-oxopyrimidine (R04639, EC 3.5.4.16). Catalysed by GTP cyclohydrolase IA: folE.
5) 7,8-Dihydroneopterin 3'-triphosphate => Dihydroneopterin phosphate. Reaction R04638.
6) Dihydroneopterin phosphate => 7,8-Dihydroneopterin. Reaction R04621.
Alternative to steps 5-6: 7,8-Dihydroneopterin 3'-triphosphate => 7,8-Dihydroneopterin. 7,8-Dihydroneopterin 3'-triphosphate + 3 H2O <=> 7,8-Dihydroneopterin + 3 Orthophosphate (R04620, EC 3.1.3.1). Catalysed by alkaline phosphatase: FPL17_16785, FPL17_16790; alkaline phosphatase D: FPL17_00365.
7) 7,8-Dihydroneopterin => 6-(Hydroxymethyl)-7,8-dihydropterin. 7,8-Dihydroneopterin <=> Glycolaldehyde + 6-(Hydroxymethyl)-7,8-dihydropterin (R03504, EC 4.1.2.25). Catalysed by 7,8-dihydroneopterin aldolase/epimerase/oxygenase: folB (FPL17_03520).
8) 6-(Hydroxymethyl)-7,8-dihydropterin => 6-Hydroxymethyl-7,8-dihydropterin diphosphate. ATP + 6-(Hydroxymethyl)-7,8-dihydropterin <=> AMP + 6-Hydroxymethyl-7,8-dihydropterin diphosphate (R03503, EC 2.7.6.3). Catalysed by 2-amino-4-hydroxy-6-hydroxymethyldihydropteridine diphosphokinase: FPL17_03525, folK (FPL17_11235).
9) From the product of step 7: 6-(Hydroxymethyl)-7,8-dihydropterin => Dihydropteroate. 6-(Hydroxymethyl)-7,8-dihydropterin + 4-Aminobenzoate <=> Dihydropteroate + H2O (R03066, EC 2.5.1.15). Catalysed by dihydropteroate synthase: folP (FPL17_00095).
10) From the product of step 8: 6-Hydroxymethyl-7,8-dihydropterin diphosphate => Dihydropteroate. 6-Hydroxymethyl-7,8-dihydropterin diphosphate + 4-Aminobenzoate <=> Diphosphate + Dihydropteroate (R03067, EC 2.5.1.15). Catalysed by dihydropteroate synthase: folP.
11) Dihydropteroate => Dihydrofolate. ATP + Dihydropteroate + L-Glutamate <=> ADP + Orthophosphate + Dihydrofolate (R02237, EC 6.3.2.12, 6.3.2.17). Catalysed by dihydrofolate synthase / folylpolyglutamate synthase: folC (FPL17_17835).
12) Dihydrofolate <=> Tetrahydrofolate. Tetrahydrofolate + NAD+ <=> Dihydrofolate + NADH + H+ (R00936, EC 1.5.1.3). Catalysed by dihydrofolate reductase: FPL17_11855. Alternatively: Tetrahydrofolate + NADP+ <=> Dihydrofolate + NADPH + H+ (R00939, EC 1.5.1.3). Catalysed by dihydrofolate reductase: FPL17_11855.

## Pyrimidine ribonucleotide biosynthesis, UMP => UDP/UTP,CDP/CTP (module M00052, complete in this genome)
1) UMP <=> UDP. ATP + UMP <=> ADP + UDP (R00158, EC 2.7.4.22). Catalysed by uridylate kinase: pyrH (FPL17_06085).
2) UDP <=> UTP. ATP + UDP <=> ADP + UTP (R00156, EC 2.7.4.6). Catalysed by nucleoside-diphosphate kinase: FPL17_17230.
3) UTP => CTP. ATP + UTP + Ammonia <=> ADP + Orthophosphate + CTP (R00571, EC 6.3.4.2). Catalysed by CTP synthase: FPL17_04655. Alternatively: ATP + UTP + L-Glutamine + H2O <=> ADP + Orthophosphate + CTP + L-Glutamate (R00573, EC 6.3.4.2). Catalysed by CTP synthase: FPL17_04655.
4) CTP <=> CDP. ATP + CDP <=> ADP + CTP (R00570, EC 2.7.4.6). Catalysed by nucleoside-diphosphate kinase: FPL17_17230.

## Pantothenate biosynthesis, valine/L-aspartate => pantothenate (module M00119, complete in this genome)
1) L-Valine <=> 3-Methyl-2-oxobutanoic acid. L-Valine + 2-Oxoglutarate <=> 3-Methyl-2-oxobutanoic acid + L-Glutamate (R01214, EC 2.6.1.42). Catalysed by branched-chain amino acid aminotransferase: FPL17_17590.
2) 3-Methyl-2-oxobutanoic acid => 2-Dehydropantoate. 5,10-Methylenetetrahydrofolate + 3-Methyl-2-oxobutanoic acid + H2O <=> Tetrahydrofolate + 2-Dehydropantoate (R01226, EC 2.1.2.11). Catalysed by 3-methyl-2-oxobutanoate hydroxymethyltransferase: panB (FPL17_11230).
3) 2-Dehydropantoate => (R)-Pantoate. (R)-Pantoate + NADP+ <=> 2-Dehydropantoate + NADPH + H+ (R02472, EC 1.1.1.169). Catalysed by 2-dehydropantoate 2-reductase: FPL17_04805.
4) New starting compound: L-Aspartate => beta-Alanine. L-Aspartate <=> beta-Alanine + CO2 (R00489, EC 4.1.1.11). Catalysed by aspartate 1-decarboxylase: FPL17_10085.
5) (R)-Pantoate + beta-Alanine => Pantothenate. ATP + (R)-Pantoate + beta-Alanine <=> AMP + Diphosphate + Pantothenate (R02473, EC 6.3.2.1). Catalysed by pantoate--beta-alanine ligase: FPL17_11225.

## Coenzyme A biosynthesis, pantothenate => CoA (module M00120, complete in this genome)
1) Pantothenate => D-4'-Phosphopantothenate. ATP + Pantothenate <=> ADP + D-4'-Phosphopantothenate (R03018, EC 2.7.1.33). Catalysed by type III pantothenate kinase: FPL17_10375.
2) D-4'-Phosphopantothenate => (R)-4'-Phosphopantothenoyl-L-cysteine. CTP + D-4'-Phosphopantothenate + L-Cysteine <=> CMP + Diphosphate + (R)-4'-Phosphopantothenoyl-L-cysteine (R04231, EC 6.3.2.5). Catalysed by phosphopantothenoylcysteine decarboxylase / phosphopantothenate---cysteine ligase: coaBC (FPL17_11630).
3) (R)-4'-Phosphopantothenoyl-L-cysteine => Pantetheine 4'-phosphate. (R)-4'-Phosphopantothenoyl-L-cysteine <=> Pantetheine 4'-phosphate + CO2 (R03269, EC 4.1.1.36). Catalysed by phosphopantothenoylcysteine decarboxylase / phosphopantothenate---cysteine ligase: coaBC.
4) Pantetheine 4'-phosphate => Dephospho-CoA. ATP + Pantetheine 4'-phosphate <=> Diphosphate + Dephospho-CoA (R03035, EC 2.7.7.3). Catalysed by pantetheine-phosphate adenylyltransferase: coaD (FPL17_09990).
5) Dephospho-CoA => CoA. ATP + Dephospho-CoA <=> ADP + CoA (R00130, EC 2.7.1.24). Catalysed by dephospho-CoA kinase: FPL17_12595.

## Biotin biosynthesis, pimeloyl-ACP/CoA => biotin (module M00123, complete in this genome)
1) Pimeloyl-[acyl-carrier protein] => 8-Amino-7-oxononanoate. Pimeloyl-[acyl-carrier protein] + L-Alanine <=> 8-Amino-7-oxononanoate + Acyl-carrier protein + CO2 (R10124, EC 2.3.1.47). Catalysed by 8-amino-7-oxononanoate synthase: FPL17_10260.
2) New starting compound: Pimeloyl-CoA => 8-Amino-7-oxononanoate. Pimeloyl-CoA + L-Alanine <=> 8-Amino-7-oxononanoate + CoA + CO2 (R03210, EC 2.3.1.47). Catalysed by 8-amino-7-oxononanoate synthase: FPL17_10260.
3) 8-Amino-7-oxononanoate => 7,8-Diaminononanoate. S-Adenosyl-L-methionine + 8-Amino-7-oxononanoate <=> S-Adenosyl-4-methylthio-2-oxobutanoate + 7,8-Diaminononanoate (R03231, EC 2.6.1.62). Catalysed by adenosylmethionine---8-amino-7-oxononanoate aminotransferase: bioA (FPL17_10265).
4) 7,8-Diaminononanoate => Dethiobiotin. ATP + 7,8-Diaminononanoate + CO2 <=> ADP + Orthophosphate + Dethiobiotin (R03182, EC 6.3.3.3). Catalysed by dethiobiotin synthetase: bioD (FPL17_10250).
5) Dethiobiotin => Biotin. Dethiobiotin + Sulfur donor + 2 S-Adenosyl-L-methionine + 2 e- + 2 H+ <=> Biotin + 2 L-Methionine + 2 5'-Deoxyadenosine (R01078, EC 2.8.1.6). Catalysed by biotin synthase: bioB (FPL17_02445), bioB (FPL17_06935).

## Adenine ribonucleotide biosynthesis, IMP => ADP,ATP (module M00049, complete in this genome)
1) IMP => N6-(1,2-Dicarboxyethyl)-AMP. GTP + IMP + L-Aspartate <=> GDP + Orthophosphate + N6-(1,2-Dicarboxyethyl)-AMP (R01135, EC 6.3.4.4). Catalysed by adenylosuccinate synthase: FPL17_07835.
2) N6-(1,2-Dicarboxyethyl)-AMP => AMP. N6-(1,2-Dicarboxyethyl)-AMP <=> Fumarate + AMP (R01083, EC 4.3.2.2). Catalysed by adenylosuccinate lyase: purB (FPL17_01895).
3) AMP => ADP. ATP + AMP <=> 2 ADP (R00127, EC 2.7.4.3). Catalysed by adenylate kinase: FPL17_00885.
4) ADP => ATP. ATP + NDP <=> ADP + Nucleoside triphosphate (R00331, EC 2.7.4.6). Catalysed by nucleoside-diphosphate kinase: FPL17_17230.

## Lipoic acid biosynthesis, plants and bacteria, octanoyl-ACP => dihydrolipoyl-E2/H (module M00881, complete in this genome)
1) Octanoyl-[acp] => [Lipoyl-carrier protein E2]-N6-octanoyl-L-lysine. Octanoyl-[acp] + Lipoyl-carrier protein E2 <=> [Lipoyl-carrier protein E2]-N6-octanoyl-L-lysine + Acyl-carrier protein (R12427, EC 2.3.1.181). Catalysed by lipoyl(octanoyl) transferase: lipB (FPL17_18760).
2) [Lipoyl-carrier protein E2]-N6-octanoyl-L-lysine => Enzyme N6-(dihydrolipoyl)lysine. [Lipoyl-carrier protein E2]-N6-octanoyl-L-lysine + [Fe-S] cluster scaffold protein carrying a [4Fe-4S]2+ cluster + 2 S-Adenosyl-L-methionine + 2 Reduced [2Fe-2S] ferredoxin + 8 H+ <=> Enzyme N6-(dihydrolipoyl)lysine + [Fe-S] cluster scaffold protein + 2 Hydrogen sulfide + 4 Fe2+ + 2 L-Methionine + 2 5'-Deoxyadenosine + 2 Oxidized [2Fe-2S] ferredoxin (R12423, EC 2.8.1.8). Catalysed by lipoyl synthase: lipA (FPL17_03300).
3) From the substrate of step 1: Octanoyl-[acp] => [Glycine cleavage system H]-N6-octanoyl-L-lysine. Octanoyl-[acp] + Glycine cleavage system H <=> [Glycine cleavage system H]-N6-octanoyl-L-lysine + Acyl-carrier protein (R12428, EC 2.3.1.181). Catalysed by lipoyl(octanoyl) transferase: lipB.
4) [Glycine cleavage system H]-N6-octanoyl-L-lysine => Dihydrolipoylprotein. [Glycine cleavage system H]-N6-octanoyl-L-lysine + [Fe-S] cluster scaffold protein carrying a [4Fe-4S]2+ cluster + 2 S-Adenosyl-L-methionine + 2 Reduced [2Fe-2S] ferredoxin + 8 H+ <=> Dihydrolipoylprotein + [Fe-S] cluster scaffold protein + 2 Hydrogen sulfide + 4 Fe2+ + 2 L-Methionine + 2 5'-Deoxyadenosine + 2 Oxidized [2Fe-2S] ferredoxin (R12424, EC 2.8.1.8). Catalysed by lipoyl synthase: lipA.

## Glutathione biosynthesis, glutamate => glutathione (module M00118, complete in this genome)
1) L-Glutamate => gamma-L-Glutamyl-L-cysteine. ATP + L-Glutamate + L-Cysteine <=> ADP + Orthophosphate + gamma-L-Glutamyl-L-cysteine (R00894, EC 6.3.2.2). Catalysed by glutamate---cysteine ligase: FPL17_14895.
2) gamma-L-Glutamyl-L-cysteine => Glutathione. ATP + gamma-L-Glutamyl-L-cysteine + Glycine <=> ADP + Orthophosphate + Glutathione (R00497, EC 6.3.2.3). Catalysed by glutathione synthase: gshB (FPL17_15100).

## Riboflavin biosynthesis, plants and bacteria, GTP => riboflavin/FMN/FAD (module M00125, partly present)
1) GTP => 2,5-Diamino-6-(5-phospho-D-ribosylamino)pyrimidin-4(3H)-one. GTP + 4 H2O <=> Formate + 2,5-Diamino-6-(5-phospho-D-ribosylamino)pyrimidin-4(3H)-one + 2 Orthophosphate (R00425, EC 3.5.4.25). Catalysed by GTP cyclohydrolase II: ribA (FPL17_16305); 3,4-dihydroxy 2-butanone 4-phosphate synthase / GTP cyclohydrolase II: ribB (FPL17_14755).
2) 2,5-Diamino-6-(5-phospho-D-ribosylamino)pyrimidin-4(3H)-one => 5-Amino-6-(5'-phosphoribosylamino)uracil. 2,5-Diamino-6-(5-phospho-D-ribosylamino)pyrimidin-4(3H)-one + H2O <=> 5-Amino-6-(5'-phosphoribosylamino)uracil + Ammonia (R03459, EC 3.5.4.26). Catalysed by diaminohydroxyphosphoribosylaminopyrimidine deaminase / 5-amino-6-(5-phosphoribosylamino)uracil reductase: ribD (FPL17_13095).
3) 5-Amino-6-(5'-phosphoribosylamino)uracil => 5-Amino-6-(5'-phospho-D-ribitylamino)uracil. 5-Amino-6-(5'-phospho-D-ribitylamino)uracil + NADP+ <=> 5-Amino-6-(5'-phosphoribosylamino)uracil + NADPH + H+ (R03458, EC 1.1.1.193). Catalysed by diaminohydroxyphosphoribosylaminopyrimidine deaminase / 5-amino-6-(5-phosphoribosylamino)uracil reductase: ribD.
4) 5-Amino-6-(5'-phospho-D-ribitylamino)uracil => 5-Amino-6-(1-D-ribitylamino)uracil. Reaction R07280.
5) New starting compound: D-Ribulose 5-phosphate => L-3,4-Dihydroxybutan-2-one 4-phosphate. D-Ribulose 5-phosphate <=> L-3,4-Dihydroxybutan-2-one 4-phosphate + Formate (R07281, EC 4.1.99.12). Catalysed by 3,4-dihydroxy 2-butanone 4-phosphate synthase: ribB (FPL17_10105); 3,4-dihydroxy 2-butanone 4-phosphate synthase / GTP cyclohydrolase II: ribB.
6) 5-Amino-6-(1-D-ribitylamino)uracil + L-3,4-Dihydroxybutan-2-one 4-phosphate => 6,7-Dimethyl-8-(D-ribityl)lumazine. 5-Amino-6-(1-D-ribitylamino)uracil + L-3,4-Dihydroxybutan-2-one 4-phosphate <=> 6,7-Dimethyl-8-(D-ribityl)lumazine + 2 H2O + Orthophosphate (R04457, EC 2.5.1.78). Catalysed by 6,7-dimethyl-8-ribityllumazine synthase: ribE (FPL17_14750).
7) 6,7-Dimethyl-8-(D-ribityl)lumazine => Riboflavin. 2 6,7-Dimethyl-8-(D-ribityl)lumazine <=> Riboflavin + 5-Amino-6-(1-D-ribitylamino)uracil (R00066, EC 2.5.1.9). Catalysed by riboflavin synthase: FPL17_13075.
8) Riboflavin => FMN. ATP + Riboflavin <=> ADP + FMN (R00549, EC 2.7.1.26). Catalysed by riboflavin kinase / FMN adenylyltransferase: ribF (FPL17_14120).
9) FMN => FAD. ATP + FMN <=> Diphosphate + FAD (R00161, EC 2.7.7.2). Catalysed by riboflavin kinase / FMN adenylyltransferase: ribF.

## Ubiquinone biosynthesis, prokaryotes, chorismate (+ polyprenyl-PP) => ubiquinol (module M00117, partly present)
1) Chorismate <=> 4-Hydroxybenzoate. 4-Hydroxybenzoate + Pyruvate <=> Chorismate (R01302, EC 4.1.3.40). Catalysed by chorismate lyase: FPL17_01190.
2) 4-Hydroxybenzoate + all-trans-Polyprenyl diphosphate => 4-Hydroxy-3-polyprenylbenzoate. all-trans-Polyprenyl diphosphate + 4-Hydroxybenzoate <=> 4-Hydroxy-3-polyprenylbenzoate + Diphosphate (R05000, EC 2.5.1.39). Catalysed by 4-hydroxybenzoate polyprenyltransferase: FPL17_01195.
3) 4-Hydroxy-3-polyprenylbenzoate => 2-Polyprenylphenol. Reaction R04985.
4) 2-Polyprenylphenol => 2-Polyprenyl-6-hydroxyphenol. 2-Polyprenylphenol + NADPH + H+ + Oxygen <=> 2-Polyprenyl-6-hydroxyphenol + NADP+ + H2O (R08768, EC 1.14.13.240). Catalysed by 2-polyprenylphenol 6-hydroxylase: FPL17_00990.
